Gut microbiome atlas model msp_0877: Steroid hormone biosynthesis
Organism: Massiliomicrobiota timonensis (metagenomic species pangenome msp_0877)
4 reactions.
The model file names no subsystems; reactions are grouped by the subsystem or pathway that their identifiers have in BiGG, VMH, KEGG or MetaCyc, so a group may be only a fragment of its pathway.

reaction | equation | compartment | EC | gene rule | PMID
Cortolone:NAD+ oxidoreductase | NADH + H+ + Urocortisone -> NAD + Cortolone | cytosol | 1.1.1.53 | - | -
Cortol:NAD+ oxidoreductase | NADH + H+ + Urocortisol -> NAD + Cortol | cytosol | 1.1.1.53 | - | -
3alpha,20alpha,21-Trihydroxy-5beta-pregnane-11-one:NAD+ | NADH + H+ + 5beta-Pregnane-3alpha,21-diol-11,20-dione -> NAD + 3alpha,20alpha,21-Trihydroxy-5beta-pregnane-11-one | cytosol | 1.1.1.53 | - | -
Pregnanediol:NAD+ oxidoreductase | NADH + H+ + 3alpha-Hydroxy-5beta-pregnane-20-one -> NAD + Diol | cytosol | 1.1.1.53 | - | -